One subsystem of Paracoccus_seperateNitrification_completeMedia (Riemer1818/cattlelyst_models_2021), a genome-scale metabolic model of Paracoccus denitrificans: 3 reactions and 8 genes.
The model file names no subsystems; reactions are grouped by the subsystem or pathway that their identifiers have in BiGG, VMH, KEGG or MetaCyc, so a group may be only a fragment of its pathway.

- NAD + 4-Sulfobenzyl alcohol <-> NADH + H+ + 4-Sulfobenzaldehyde in the cytosol_0. 4-(hydroxymethyl)benzenesulfonate:NAD+ oxidoreductase (EC 1.1.1.257), encoded by fig|266.10.peg.3107.
- O2 + 4-Methylcatechol <-> 2 H+ + 3-Methyl-cis,cis-muconate in the cytosol_0. 4-Methylcatechol:oxygen 1,2-oxidoreductase(decyclizing) (EC 1.13.11.1), encoded by fig|266.10.peg.366.
- NAD + (Hydroxymethylphenyl)succinyl-CoA <-> NADH + H+ + Benzoylsuccinyl-CoA in the cytosol_0. (3S)-3-Hydroxyacyl-CoA:NAD+ oxidoreductase (EC 1.1.1.35), encoded by fig|266.10.peg.1267 or fig|266.10.peg.3751 or fig|266.10.peg.3712 or fig|266.10.peg.661 or fig|266.10.peg.2924 or fig|266.10.peg.4599.

Genes: fig|266.10.peg.3107, fig|266.10.peg.366, fig|266.10.peg.1267, fig|266.10.peg.3751, fig|266.10.peg.3712, fig|266.10.peg.661, fig|266.10.peg.2924, fig|266.10.peg.4599

Subsystem: Toluene degradation